A KEGG organism pathway
Organism: Xanthomonas hortorum (Prokaryotes > Bacteria > other Gammaproteobacteria > Xanthomonas)
Projected from a reference pathway through KEGG orthologs, so not all of it need apply to this organism.

## Reactions
Succinate semialdehyde => Succinate. Succinate semialdehyde + NAD+ + H2O <=> Succinate + NADH + H+ (R00713, EC 1.2.1.16). Catalysed by succinate-semialdehyde dehydrogenase / glutarate-semialdehyde dehydrogenase: XJ27_06070.
Succinate semialdehyde => Succinate. Succinate semialdehyde + NADP+ + H2O <=> Succinate + NADPH + H+ (R00714, EC 1.2.1.16, 1.2.1.79). Catalysed by succinate-semialdehyde dehydrogenase / glutarate-semialdehyde dehydrogenase: XJ27_06070.
L-Glutamate <=> Ammonia + 2-Oxoglutarate. L-Glutamate + NAD+ + H2O <=> 2-Oxoglutarate + Ammonia + NADH + H+ (R00243, EC 1.4.1.2). Catalysed by glutamate dehydrogenase: XJ27_06280.
L-Glutamate <=> Ammonia + 2-Oxoglutarate. L-Glutamate + NADP+ + H2O <=> 2-Oxoglutarate + Ammonia + NADPH + H+ (R00248, EC 1.4.1.13). Catalysed by glutamate synthase (NADPH) large chain: XJ27_15775; glutamate synthase (NADPH) small chain: XJ27_15770.
L-Glutamine + 2-Oxoglutarate => L-Glutamate. 2 L-Glutamate + NADP+ <=> L-Glutamine + 2-Oxoglutarate + NADPH + H+ (R00114, EC 1.4.1.13). Catalysed by glutamate synthase (NADPH) large chain: XJ27_15775; glutamate synthase (NADPH) small chain: XJ27_15770.
L-Glutamate => L-Glutamine. ATP + L-Glutamate + Ammonia <=> ADP + Orthophosphate + L-Glutamine (R00253, EC 6.3.1.2). Catalysed by glutamine synthetase: XJ27_06125, XJ27_06135, XJ27_16705.
L-Glutamine => Ammonia + L-Glutamate. L-Glutamine + H2O <=> L-Glutamate + Ammonia (R00256, EC 6.3.5.5). Catalysed by carbamoyl-phosphate synthase large subunit: XJ27_02840; carbamoyl-phosphate synthase small subunit: XJ27_02830.
L-Glutamine => Carbamoyl phosphate. 2 ATP + L-Glutamine + HCO3- + H2O <=> 2 ADP + Orthophosphate + L-Glutamate + Carbamoyl phosphate (R00575, EC 6.3.5.5). Catalysed by carbamoyl-phosphate synthase large subunit: XJ27_02840; carbamoyl-phosphate synthase small subunit: XJ27_02830.
2-Oxoglutaramate => 2-Oxoglutarate. 2-Oxoglutaramate + H2O <=> 2-Oxoglutarate + Ammonia (R00269, EC 3.5.1.3). Catalysed by omega-amidase: XJ27_05195.
L-Glutamine => D-Glucosamine 6-phosphate. L-Glutamine + D-Fructose 6-phosphate <=> L-Glutamate + D-Glucosamine 6-phosphate (R00768, EC 2.6.1.16). Catalysed by glutamine---fructose-6-phosphate transaminase (isomerizing): XJ27_12265, XJ27_19675.
L-Glutamine => 5-Phosphoribosylamine. 5-Phosphoribosylamine + Diphosphate + L-Glutamate <=> L-Glutamine + 5-Phospho-alpha-D-ribose 1-diphosphate + H2O (R01072, EC 2.4.2.14). Catalysed by amidophosphoribosyltransferase: XJ27_10275.
(S)-1-Pyrroline-5-carboxylate <=> L-Glutamate. (S)-1-Pyrroline-5-carboxylate + NAD+ + 2 H2O <=> L-Glutamate + NADH + H+ (R00707, EC 1.2.1.88). Catalysed by RHH-type transcriptional regulator, proline utilization regulon repressor / proline dehydrogenase / delta 1-pyrroline-5-carboxylate dehydrogenase: XJ27_13485.
(S)-1-Pyrroline-5-carboxylate <=> L-Glutamate. (S)-1-Pyrroline-5-carboxylate + NADP+ + 2 H2O <=> L-Glutamate + NADPH + H+ (R00708, EC 1.2.1.88). Catalysed by RHH-type transcriptional regulator, proline utilization regulon repressor / proline dehydrogenase / delta 1-pyrroline-5-carboxylate dehydrogenase: XJ27_13485.
L-Alanine <=> Pyruvate. L-Alanine + 2-Oxoglutarate <=> Pyruvate + L-Glutamate (R00258, EC 2.6.1.2). Catalysed by alanine-synthesizing transaminase: XJ27_19900.
2-Oxosuccinamate => Oxaloacetate. 2-Oxosuccinamate + H2O <=> Oxaloacetate + Ammonia (R00348, EC 3.5.1.3). Catalysed by omega-amidase: XJ27_05195.
L-Asparagine => L-Aspartate. L-Asparagine + H2O <=> L-Aspartate + Ammonia (R00485, EC 3.5.1.1). Catalysed by L-asparaginase: XJ27_10760; L-asparaginase / beta-aspartyl-peptidase: XJ27_16930.
L-Aspartate <=> L-Asparagine. ATP + L-Aspartate + L-Glutamine + H2O <=> AMP + Diphosphate + L-Asparagine + L-Glutamate (R00578, EC 6.3.5.4). Catalysed by asparagine synthase (glutamine-hydrolysing): XJ27_07620, XJ27_18985.
L-Aspartate => N6-(1,2-Dicarboxyethyl)-AMP. GTP + IMP + L-Aspartate <=> GDP + Orthophosphate + N6-(1,2-Dicarboxyethyl)-AMP (R01135, EC 6.3.4.4). Catalysed by adenylosuccinate synthase: XJ27_09430.
N6-(1,2-Dicarboxyethyl)-AMP => Fumarate. N6-(1,2-Dicarboxyethyl)-AMP <=> Fumarate + AMP (R01083, EC 4.3.2.2). Catalysed by adenylosuccinate lyase: XJ27_01025.
L-Aspartate => N-Carbamoyl-L-aspartate. Carbamoyl phosphate + L-Aspartate <=> Orthophosphate + N-Carbamoyl-L-aspartate (R01397, EC 2.1.3.2). Catalysed by aspartate carbamoyltransferase catalytic subunit: XJ27_01640.
L-Aspartate => N-(L-Arginino)succinate. ATP + L-Citrulline + L-Aspartate <=> AMP + Diphosphate + N-(L-Arginino)succinate (R01954, EC 6.3.4.5). Catalysed by argininosuccinate synthase: XJ27_05355.
N-(L-Arginino)succinate => Fumarate. N-(L-Arginino)succinate <=> Fumarate + L-Arginine (R01086, EC 4.3.2.1). Catalysed by argininosuccinate lyase: XJ27_05330.

## Other genes on the map
asnB (XJ27_07835): asparagine synthase

This pathway is Alanine, aspartate and glutamate metabolism - Xanthomonas hortorum.
KEGG pathway xhr00250
Class: Metabolism > Amino acid metabolism
